GCA_900475675.1 (dienerlab/2026_strain_course): inosine-5'-phosphate biosynthesis I
Organism: an organism or community that the file does not name
8 reactions and 4 genes.

reaction | equation | compartment | EC | gene rule | PMID
rxn00800_c0: N6-(1,2-dicarboxyethyl)AMP AMP-lyase (fumarate-forming) | Adenylosuccinate ⇌ AMP + Fumarate | cytosol | 4.3.2.2 | LS483403_1_35 | -
rxn03136_c0: 1-(5'-Phosphoribosyl)-5-amino-4-(N-succinocarboxamide)-imidazole AMP-lyase | SAICAR ⇌ H+ + Fumarate + AICAR | cytosol | 4.3.2.2 | LS483403_1_35 | -
rxn03137_c0: 10-Formyltetrahydrofolate:5'-phosphoribosyl-5-amino-4-imidazolecarboxamide formyltransferase | 10-Formyltetrahydrofolate + AICAR ⇌ Tetrahydrofolate + FAICAR | cytosol | 2.1.2.3 | LS483403_1_30 | -
rxn00832_c0: IMP 1,2-hydrolase (decyclizing) | H2O + IMP ⇌ FAICAR | cytosol | 3.5.4.10 | LS483403_1_30 | -
rxn05114_c0: 5-amino-1-(5-phospho-D-ribosyl)imidazole:carbon-dioxide ligase (ADP-forming) | ATP + H2CO3 + AIR → Phosphate + H+ + ADP + 5-phosphoribosyl-5-carboxyaminoimidazole | cytosol | 6.3.4.18 | LS483403_1_34 | -
rxn05229_c0: NCAIR synthetase and NCAIR mutase | ATP + H2CO3 + AIR → Phosphate + H+ + ADP + 5'-Phosphoribosyl-4-carboxy-5-aminoimidazole | cytosol | 6.3.4.18 | LS483403_1_34 | -
rxn03147_c0: 1-(5-Phosphoribosyl)-5-amino-4-carboxyimidazole:L-aspartate ligase (ADP-forming) | ATP + L-Aspartate + 5'-Phosphoribosyl-4-carboxy-5-aminoimidazole → Phosphate + H+ + ADP + SAICAR | cytosol | 6.3.2.6 | LS483403_1_25 | -
rxn10053_c0: phosphoribosylaminoimidazole carboxylase (ATP-dependent) | H2O + CO2 + ATP + AIR → Phosphate + 2 H+ + ADP + 5'-Phosphoribosyl-4-carboxy-5-aminoimidazole | cytosol | 6.3.4.18 | LS483403_1_34 | -

Genes: LS483403_1_35, LS483403_1_30, LS483403_1_25, LS483403_1_34